One subsystem of Phenylobacterium-zucineum (paromita98/RECONSTRUCTION-OF-GENOME-SCALE-METABOLIC-MODEL), a genome-scale metabolic model of Phenylobacterium zucineum: 3 reactions and 1 gene.

reaction | equation | compartment | EC | gene rule | PMID
L-Glutamate:ammonia ligase (ADP-forming) | NH3 + ATP + L-Glutamate => H+ + ADP + Phosphate + L-Glutamine | cytosol | 6.3.1.2 | NC_011144_1_1775431_1774046 | -
glutamine synthetase, putative | NH3 + ATP + Undecaprenyl-diphospho-N-acetylmuramoyl-(N-acetylglucosamine)-L-alanyl-D-glutamyl-L-lysyl-D-alanyl-D-alanine => H+ + ADP + Phosphate + Undecaprenyl-diphospho-N-acetylmuramoyl-(N-acetylglucosamine)-L-alanyl-D-glutaminyl-L-lysyl-D-alanyl-D-alanine | cytosol | 6.3.1.2 | NC_011144_1_1775431_1774046 | -
glutamine synthetase, putative | NH3 + ATP + Undecaprenyl-diphospho-N-acetylmuramoyl--N-acetylglucosamine-L-ala-D-glu-meso-2-6-diaminopimeloyl-D-ala-D-ala => H+ + ADP + Phosphate + Undecaprenyl-diphospho-N-acetylmuramoyl-(N-acetylglucosamine)-L-alanyl-D-glutaminyl-meso-2,6-diaminopimeloyl-D-alanyl-D-alanine | cytosol | 6.3.1.2 | NC_011144_1_1775431_1774046 | -

Subsystem: L-glutamine biosynthesis I